One subsystem of output_orthofinder_from_UTI89 (PaulineGHG/aucomana), a genome-scale metabolic model of an organism or community that the file does not name: 4 reactions and 4 genes.

1. putative sucrose phosphorylase
   sucrose + phosphate → β-D-fructofuranose + α-D-glucopyranose 1-phosphate  (cytosol)
   Genes: ECIAI1_1334

2. hypothetical protein
   β-D-fructofuranose + ATP → H+ + β-D-fructofuranose 6-phosphate + ADP  (cytosol)
   Genes: (ECIAI1_2427) or (ECIAI1_2427)

3. glucose-6-phosphate isomerase
   D-glucopyranose 6-phosphate ⇌ β-D-fructofuranose 6-phosphate  (cytosol)
   Genes: ECIAI1_4250

4. phosphoglucomutase
   α-D-glucopyranose 1-phosphate ⇌ D-glucopyranose 6-phosphate  (cytosol)
   Genes: ECIAI1_0667

Subsystem: sucrose degradation IV (sucrose phosphorylase)